Path2Models BMID000000142281: Fatty acid degradation
Organism: Burkholderia cepacia GG4
25 reactions and 28 genes.
The model assigns no subsystems; reactions are grouped by the KEGG pathway of their KEGG reaction, so a group may be only a fragment of its pathway. Arrows are two-way because the pipeline did not curate directions.

reaction | equation | compartment | EC | gene rule | PMID
MNXR1863_i: (S)-3-Hydroxybutanoyl-CoA hydro-lyase | H2O + crotonoyl-CoA(4-) <-> (S)-3-hydroxybutanoyl-CoA(4-) | intracellular | 4.2.1.-, 4.2.1.116, 4.2.1.17, 4.2.1.55 | GEM_0526 or GEM_2980 or GEM_4082 or GEM_4084 or GEM_4669 or GEM_4690 | -
MNXR2899_i: (S)-3-Hydroxybutanoyl-CoA:NAD+ oxidoreductase | H(+) + NADH(2-) + acetoacetyl-CoA(4-) <-> (S)-3-hydroxybutanoyl-CoA(4-) + NAD(+) | intracellular | 1.1.1.157, 1.1.1.211, 1.1.1.35 | GEM_0555 or GEM_0721 or GEM_1521 or GEM_4690 or GEM_3397 or GEM_3929 | -
MNXR6494_i: (S)-3-Hydroxybutanoyl-CoA 3-epimerase | (R)-3-hydroxybutanoyl-CoA(4-) <-> (S)-3-hydroxybutanoyl-CoA(4-) | intracellular | 5.1.2.3 | GEM_4690 | -
MNXR2901_i: (S)-hydroxyhexanoyl-CoA:NAD+ oxidoreductase | H(+) + NADH(2-) + 3-oxohexanoyl-CoA <-> (S)-3-hydroxyhexanoyl-CoA + NAD(+) | intracellular | 1.1.1.211, 1.1.1.35 | GEM_0555 or GEM_0721 or GEM_1521 or GEM_4690 | -
MNXR1866_i: (S)-Hydroxyhexanoyl-CoA hydro-lyase | H2O + trans-hex-2-enoyl-CoA <-> (S)-3-hydroxyhexanoyl-CoA | intracellular | 4.2.1.-, 4.2.1.17, 4.2.1.74 | GEM_0526 or GEM_2980 or GEM_4082 or GEM_4084 or GEM_4669 or GEM_4690 | -
MNXR2902_i: (S)-hydroxyoctanoyl-CoA:NAD+ oxidoreductase | H(+) + NADH(2-) + 3-oxooctanoyl-CoA <-> (S)-3-hydroxyoctanoyl-CoA + NAD(+) | intracellular | 1.1.1.211, 1.1.1.35 | GEM_0555 or GEM_0721 or GEM_1521 or GEM_4690 | -
MNXR1867_i: (S)-Hydroxyoctanoyl-CoA hydro-lyase | H2O + trans-oct-2-enoyl-CoA <-> (S)-3-hydroxyoctanoyl-CoA | intracellular | 4.2.1.17, 4.2.1.74 | GEM_0526 or GEM_2980 or GEM_4082 or GEM_4084 or GEM_4669 or GEM_4690 | -
MNXR2903_i: (S)-hydroxydecanoyl-CoA:NAD+ oxidoreductase | H(+) + NADH(2-) + 3-oxodecanoyl-CoA <-> (S)-3-hydroxydecanoyl-CoA + NAD(+) | intracellular | 1.1.1.211, 1.1.1.35 | GEM_0555 or GEM_0721 or GEM_1521 or GEM_4690 | -
MNXR1868_i: (S)-Hydroxydecanoyl-CoA hydro-lyase | H2O + trans-dec-2-enoyl-CoA <-> (S)-3-hydroxydecanoyl-CoA | intracellular | 4.2.1.17, 4.2.1.74 | GEM_0526 or GEM_2980 or GEM_4082 or GEM_4084 or GEM_4669 or GEM_4690 | -
MNXR2904_i: (S)-3-hydroxydodecanoyl-CoA:NAD+ oxidoreductase | H(+) + NADH(2-) + 3-oxolauroyl-CoA <-> (S)-3-hydroxylauroyl-CoA + NAD(+) | intracellular | 1.1.1.211, 1.1.1.35 | GEM_0555 or GEM_0721 or GEM_1521 or GEM_4690 | -
MNXR1869_i: (S)-3-Hydroxydodecanoyl-CoA hydro-lyase | H2O + trans-dodec-2-enoyl-CoA(4-) <-> (S)-3-hydroxylauroyl-CoA | intracellular | 4.2.1.17, 4.2.1.74 | GEM_0526 or GEM_2980 or GEM_4082 or GEM_4084 or GEM_4669 or GEM_4690 | -
MNXR2905_i: (S)-3-Hydroxytetradecanoyl-CoA:NAD+ oxidoreductase | H(+) + NADH(2-) + 3-oxotetradecanoyl-CoA <-> (S)-3-hydroxytetradecanoyl-CoA + NAD(+) | intracellular | 1.1.1.211, 1.1.1.35 | GEM_0555 or GEM_0721 or GEM_1521 or GEM_4690 | -
MNXR1870_i: (S)-3-Hydroxytetradecanoyl-CoA hydro-lyase | H2O + trans-tetradec-2-enoyl-CoA <-> (S)-3-hydroxytetradecanoyl-CoA | intracellular | 4.2.1.17, 4.2.1.74 | GEM_0526 or GEM_2980 or GEM_4082 or GEM_4084 or GEM_4669 or GEM_4690 | -
MNXR5569_i: Aldehyde:NAD+ oxidoreductase | H2O + aldehyde + NAD(+) <-> 2 H(+) + NADH(2-) + fatty acid anion | intracellular | 1.2.1.3, 1.2.1.5 | GEM_0125 or GEM_1012 or GEM_3210 | -
MNXR59243_i: Fatty acid,reduced rubredoxin:oxygen oxidoreductase (omega-hydroxylating) | H2O + an oxidized rubredoxin + omega-hydroxy fatty acid <-> dioxygen + a reduced rubredoxin + fatty acid anion | intracellular | 1.14.15.3 | GEM_2246 or GEM_2548 | -
MNXR59350_i: Alkane,reduced-rubredoxin:oxygen 1-oxidoreductase | A + dioxygen + a reduced rubredoxin <-> H2O + an oxidized rubredoxin + a primary alcohol | intracellular | 1.14.15.3 | GEM_2246 or GEM_2548 | -
MNXR20782_i: rubredoxin:NAD+ oxidoreductase | H(+) + 2 a reduced rubredoxin + NAD(+) <-> NADH(2-) + 2 an oxidized rubredoxin | intracellular | 1.18.1.1, 1.18.1.3, 1.18.1.4 | GEM_3775 or GEM_4987 | -
MNXR2906_i: (S)-3-Hydroxyhexadecanoyl-CoA:NAD+ oxidoreductase | H(+) + NADH(2-) + 3-oxopalmitoyl-CoA(4-) <-> NAD(+) + (S)-3-hydroxypalmitoyl-CoA | intracellular | 1.1.1.211, 1.1.1.35 | GEM_0555 or GEM_0721 or GEM_1521 or GEM_4690 | -
MNXR1871_i: (S)-3-Hydroxyhexadecanoyl-CoA hydro-lyase | H2O + (E)-hexadec-2-enoyl-CoA <-> (S)-3-hydroxypalmitoyl-CoA | intracellular | 4.2.1.17, 4.2.1.74 | GEM_0526 or GEM_2980 or GEM_4082 or GEM_4084 or GEM_4669 or GEM_4690 | -
MNXR59244_i: Fatty acid,reduced-flavoprotein:oxygen oxidoreductase (omega-hydroxylating) | H2O + an oxidized flavoprotein + omega-hydroxy fatty acid <-> a reduced flavoprotein + dioxygen + fatty acid anion | intracellular | 1.14.15.3 | GEM_2246 or GEM_2548 | -
MNXR41664_i: cis,cis-3,6-Dodecadienoyl-CoA delta3-cis-delta2-trans-isomerase | trans,cis-Lauro-2,6-dienoyl-CoA <-> cis,cis-3,6-Dodecadienoyl-CoA | intracellular | 5.3.3.8 | GEM_4690 | -
MNXR343_i: butanoyl-CoA:acetyl-CoA C-butanoyltransferase | CoA + 3-oxohexanoyl-CoA <-> acetyl-CoA(4-) + butanoyl-CoA | intracellular | 2.3.1.155, 2.3.1.16, 2.3.1.9 | GEM_1523 or GEM_1636 or GEM_2982 or GEM_4087 or GEM_4093 or GEM_4665 | -
MNXR341_i: Acetyl-CoA:acetyl-CoA C-acetyltransferase | CoA + acetoacetyl-CoA(4-) <-> 2 acetyl-CoA(4-) | intracellular | 2.3.1.16, 2.3.1.9 | GEM_1523 or GEM_1636 or GEM_2982 or GEM_4087 or GEM_4093 or GEM_4665 | -
MNXR55598_i: Glutaryl-CoA:(acceptor) 2,3-oxidoreductase (decarboxylating) | H(+) + CO(2) + crotonoyl-CoA(4-) + FADH2 <-> 2 H(+) + glutaryl-CoA(5-) + FAD | intracellular | 1.3.8.6, 1.3.99.7 | GEM_2715 | -
MNXR2003_i: Palmitate:CoA ligase (AMP-forming) | diphosphate(3-) + AMP + palmitoyl-CoA <-> palmitate + CoA + ATP | intracellular | 6.2.1.12, 6.2.1.3 | GEM_1899 or GEM_2236 or GEM_2971 | -

Genes: GEM_0555, GEM_0721, GEM_1521, GEM_4690, GEM_3397, GEM_3929, GEM_0526, GEM_2980, GEM_4082, GEM_4084, GEM_4669, GEM_1523, GEM_1636, GEM_2982, GEM_4087, GEM_4093, GEM_4665, GEM_2246, GEM_2548, GEM_2715, GEM_0125, GEM_1012, GEM_3210, GEM_1899, GEM_2236, GEM_2971, GEM_3775, GEM_4987